One subsystem of Escherichia coli str. K-12 substr. MG1655 merged with RP_model_1_1 (brsynth/rptools), a genome-scale metabolic model of Escherichia coli K-12: 40 reactions and 22 genes.
The model file names no subsystems; reactions are grouped by the subsystem or pathway that their identifiers have in BiGG, VMH, KEGG or MetaCyc, so a group may be only a fragment of its pathway.

- AMP + ATP <=> 2 ADP in the cytoplasm. R28766662 (EC 2.7.4.3), encoded by KAD_ECOLI. Rhea 12973, 12974; KEGG R00127; MetaNetX MNXR95450.
- guanine + 5-phospho-alpha-D-ribose 1-diphosphate => diphosphate + GMP in the cytoplasm. R36C11FB5 (EC 2.4.2.22, 2.4.2.7, 2.4.2.8), encoded by HPRT_ECOLI or XGPT_ECOLI. Rhea 25424, 25425; KEGG R01229; MetaNetX MNXR100409.
- 2 H(+) + GMP + NADPH => IMP + NH4(+) + NADP(+) in the cytoplasm. R319FC596 (EC 1.7.1.7), encoded by GUAC_ECOLI. Rhea 17185, 17186; KEGG R01134; MetaNetX MNXR100382.
- IMP + H2O + NAD(+) => H(+) + NADH + XMP in the cytoplasm. R66288949 (EC 1.1.1.205), encoded by IMDH_ECOLI. Rhea 11708, 11709; MetaNetX MNXR100830.
- H2O + XMP + ATP + L-glutamine => 2 H(+) + diphosphate + GMP + AMP + L-glutamate in the cytoplasm. RE1876561 (EC 6.3.5.2), encoded by GUAA_ECOLI. Rhea 11680, 11681; MetaNetX MNXR100384.
- GMP + ATP <=> GDP + ADP in the cytoplasm. R455A49C3 (EC 2.7.4.8), encoded by KGUA_ECOLI. Rhea 20780, 20781; KEGG R00332; MetaNetX MNXR100144.
- GMP + H2O => guanosine + phosphate in the cytoplasm. RA22B3905 (EC 3.1.3.5), encoded by SURE_ECOLI. Rhea 27714, 27715; KEGG R01227; MetaNetX MNXR100381.
- guanine + alpha-D-ribose 1-phosphate <=> guanosine + phosphate in the cytoplasm. R552B9837 (EC 2.4.2.1, 2.4.2.15), encoded by DEOD_ECOLI or XAPA_ECOLI. Rhea 13233, 13234; KEGG R02147; MetaNetX MNXR103345.
- ATP + guanosine => H(+) + GMP + ADP in the cytoplasm. R821343E1 (EC 2.7.1.73), encoded by INGK_ECOLI. Rhea 27710, 27711; KEGG R01228; MetaNetX MNXR100432.
- H2O + XMP => xanthosine + phosphate in the cytoplasm. RE502D1FD (EC 3.1.3.5), encoded by SURE_ECOLI. Rhea 28530, 28531; MetaNetX MNXR102029.
- H2O + xanthosine => xanthine + D-ribose in the cytoplasm. R86A29F14 (EC 3.2.2.1), encoded by RIHC_ECOLI. Rhea 27994, 27995; KEGG R02143; MetaNetX MNXR105245.
- xanthine + 5-phospho-alpha-D-ribose 1-diphosphate => diphosphate + XMP in the cytoplasm. R62A6333 (EC 2.4.2.22), encoded by XGPT_ECOLI. Rhea 10800, 10801; MetaNetX MNXR105243.
- xanthine + alpha-D-ribose 1-phosphate <=> xanthosine + phosphate in the cytoplasm. RB5189393 (EC 2.4.2.-, 2.4.2.1), encoded by XAPA_ECOLI. Rhea 27638, 27639; KEGG R02297; MetaNetX MNXR103349.
- H2O + XMP => xanthosine + phosphate in the periplasmic space. R40B289AD (EC 3.1.3.5), encoded by APHA_ECOLI or USHA_ECOLI. Rhea 28530, 28531; MetaNetX MNXR102029.
- GMP + H2O => guanosine + phosphate in the periplasmic space. R432859D4 (EC 3.1.3.5), encoded by APHA_ECOLI or USHA_ECOLI. Rhea 27714, 27715; KEGG R01227; MetaNetX MNXR100381.
- 2-deoxy-D-ribose 1-phosphate + guanine <=> 2'-deoxyguanosine + phosphate in the cytoplasm. R5A5D106D (EC 2.4.2.1, 2.4.2.4), encoded by DEOD_ECOLI or XAPA_ECOLI. KEGG R01969; MetaNetX MNXR138729.
- H(+) + H2O + guanine => NH4(+) + xanthine in the cytoplasm. R77447400 (EC 3.5.4.3), encoded by GUAD_ECOLI. Rhea 14665, 14666; KEGG R01676; MetaNetX MNXR100464.
- AMP + H2O => adenosine + phosphate in the periplasmic space. R7E2E7140 (EC 3.1.3.5), encoded by APHA_ECOLI or USHA_ECOLI. Rhea 29375, 29376; KEGG R00183; MetaNetX MNXR102037.
- ATP + dGMP <=> dGDP + ADP in the cytoplasm. R815BFA1D (EC 2.7.4.12, 2.7.4.13, 2.7.4.8), encoded by KGUA_ECOLI. Rhea 12697, 12698; KEGG R02090; MetaNetX MNXR97320.
- H2O + dAMP => 2'-deoxyadenosine + phosphate in the periplasmic space. R85F605B7 (EC 3.1.3.5, 3.1.3.89), encoded by APHA_ECOLI or USHA_ECOLI. Rhea 29371, 29372; KEGG R02088; MetaNetX MNXR102036.
- 3'-AMP + H2O => adenosine + phosphate in the periplasmic space. R91C4DFB8 (EC 3.1.3.6), encoded by CPDB_ECOLI. Rhea 27898, 27899; KEGG R01562; MetaNetX MNXR94935.
- H2O + dGMP => 2'-deoxyguanosine + phosphate in the cytoplasm. R96A43781 (EC 3.1.3.5, 3.1.3.89), encoded by 5DNU_ECOLI or SURE_ECOLI. Rhea 29379, 29380; KEGG R01968; MetaNetX MNXR102038.
- AMP + H2O => adenosine + phosphate in the cytoplasm. RC16F2CB0 (EC 3.1.3.5), encoded by SURE_ECOLI. Rhea 29375, 29376; KEGG R00183; MetaNetX MNXR102037.
- adenine + alpha-D-ribose 1-phosphate <=> adenosine + phosphate in the cytoplasm. R44757C01 (EC 2.4.2.1), encoded by DEOD_ECOLI. Rhea 27642, 27643; KEGG R01561; MetaNetX MNXR103343.
- H2O + adenosine => adenine + D-ribose in the cytoplasm. R54EE4D23 (EC 3.2.2.1, 3.2.2.7, 3.2.2.8), encoded by RIHC_ECOLI. Rhea 18669, 18670; KEGG R01245; MetaNetX MNXR95459.
- H(+) + adenine + H2O => NH4(+) + hypoxanthine in the cytoplasm. R9C45651E (EC 3.5.4.2), encoded by ADEC_ECOLI. Rhea 23688, 23689; KEGG R01244; MetaNetX MNXR95443.
- hypoxanthine + alpha-D-ribose 1-phosphate <=> inosine + phosphate in the cytoplasm. R4EA4F2F7 (EC 2.4.2.1, 2.4.2.15), encoded by DEOD_ECOLI or XAPA_ECOLI. Rhea 27646, 27647; KEGG R01863; MetaNetX MNXR103347.
- H2O + inosine => hypoxanthine + D-ribose in the cytoplasm. RF9CBCBAA (EC 3.2.2.1, 3.2.2.2, 3.2.2.8), encoded by RIHC_ECOLI. Rhea 16657, 16658; KEGG R01770; MetaNetX MNXR100844.
- hypoxanthine + 5-phospho-alpha-D-ribose 1-diphosphate => diphosphate + IMP in the cytoplasm. R5714A26 (EC 2.4.2.8), encoded by HPRT_ECOLI or XGPT_ECOLI. Rhea 17973, 17974; KEGG R01132; MetaNetX MNXR100752.
- 2-deoxy-D-ribose 1-phosphate + hypoxanthine <=> phosphate + 2'-deoxyinosine in the cytoplasm. RAB7F323F (EC 2.4.2.1, 2.4.2.4), encoded by DEOD_ECOLI or XAPA_ECOLI. KEGG R02748; MetaNetX MNXR138730.
- adenine + 5-phospho-alpha-D-ribose 1-diphosphate => diphosphate + AMP in the cytoplasm. RCB51EE07 (EC 2.4.2.7, 2.4.2.8), encoded by APT_ECOLI. Rhea 16609, 16610; KEGG R00190; MetaNetX MNXR95482.
- H(+) + H2O + adenosine => NH4(+) + inosine in the cytoplasm. R973F82C0 (EC 3.5.4.4), encoded by ADD_ECOLI. Rhea 24408, 24409; KEGG R01560; MetaNetX MNXR95432.
- adenosine + ATP => H(+) + AMP + ADP in the cytoplasm. RCA3AEEE9 (EC 2.7.1.20, 2.7.1.74), encoded by KAD_ECOLI. Rhea 20824, 20825; KEGG R00185; MetaNetX MNXR95456.
- ATP + GDP <=> GTP + ADP in the cytoplasm. RC2D8CC50 (EC 2.7.4.6), encoded by KAD_ECOLI or NDK_ECOLI. Rhea 27686, 27687; KEGG R00330; MetaNetX MNXR96119.
- H2O + dGTP => H(+) + triphosphate + 2'-deoxyguanosine in the cytoplasm. RC7CCC580 (EC 3.1.5.1), encoded by DGTP_ECOLI. Rhea 15193, 15194; KEGG R01856; MetaNetX MNXR102057.
- dADP + ADP <=> ATP + dAMP in the cytoplasm. RD1F58F26 (EC 2.7.4.11, 2.7.4.13, 2.7.4.3), encoded by KAD_ECOLI. Rhea 23100, 23101; KEGG R01547; MetaNetX MNXR96117.
- H2O + dAMP => 2'-deoxyadenosine + phosphate in the cytoplasm. R797FEAF7 (EC 3.1.3.5, 3.1.3.89), encoded by 5DNU_ECOLI or SURE_ECOLI. Rhea 29371, 29372; KEGG R02088; MetaNetX MNXR102036.
- H(+) + H2O + 2'-deoxyadenosine => NH4(+) + 2'-deoxyinosine in the cytoplasm. R4BA51054 (EC 3.5.4.4), encoded by ADD_ECOLI. Rhea 28190, 28191; KEGG R02556; MetaNetX MNXR97076.
- H2O + dGMP => 2'-deoxyguanosine + phosphate in the periplasmic space. RF6B64CF0 (EC 3.1.3.5, 3.1.3.89), encoded by APHA_ECOLI or USHA_ECOLI. Rhea 29379, 29380; KEGG R01968; MetaNetX MNXR102038.
- H2O + 3'-GMP => guanosine + phosphate in the periplasmic space. RFB2140F8 (EC 3.1.3.6), encoded by CPDB_ECOLI. Rhea 27862, 27863; MetaNetX MNXR94936.

Subsystem: seed:Purine conversions/AMP to Hypoxanthine